One subsystem of iCN718 strain model 1455315.5, a genome-scale metabolic model of Acinetobacter baumannii strain 1455315.5: 11 reactions and 9 genes.

1. UDP-N-acetylmuramoyl-L-alanine synthetase, EC 6.3.2.8
   L-Alanine + ATP C10H12N5O13P3 + UDP-N-acetylmuramate → ADP C10H12N5O10P2 + H+ + Phosphate + UDP-N-acetylmuramoyl-L-alanine  (cytosol)
   Genes: ABAYE0149

2. UDP-N-acetylmuramoyl-L-alanyl-D-glutamate synthetase, EC 6.3.2.9
   ATP C10H12N5O13P3 + D-Glutamate + UDP-N-acetylmuramoyl-L-alanine → ADP C10H12N5O10P2 + H+ + Phosphate + UDP-N-acetylmuramoyl-L-alanyl-D-glutamate  (cytosol)
   Genes: ABAYE3524

3. UDP-N-acetylmuramoyl-L-alanyl-D-glutamyl-meso-2,6-diaminopimelate synthetase, EC 6.3.2.13
   Meso-2,6-Diaminoheptanedioate + ATP C10H12N5O13P3 + UDP-N-acetylmuramoyl-L-alanyl-D-glutamate → ADP C10H12N5O10P2 + H+ + Phosphate + UDP-N-acetylmuramoyl-L-alanyl-D-gamma-glutamyl-meso-2,6-diaminopimelate  (cytosol)
   Genes: ABAYE0283

4. UDP-N-acetylmuramoyl-L-alanyl-D-glutamyl-meso-2,6-diaminopimeloyl-D-alanyl-D-alanine synthetase, EC 6.3.2.10
   D-Alanyl-D-alanine + ATP C10H12N5O13P3 + UDP-N-acetylmuramoyl-L-alanyl-D-gamma-glutamyl-meso-2,6-diaminopimelate → ADP C10H12N5O10P2 + H+ + Phosphate + UDP-N-acetylmuramoyl-L-alanyl-D-glutamyl-meso-2,6-diaminopimeloyl-D-alanyl-D-alanine  (cytosol)
   Genes: ABAYE0284

5. Phospho-N-acetylmuramoyl-pentapeptide-transferase (meso-2,6-diaminopimelate), EC 2.7.8.13
   Undecaprenyl phosphate + UDP-N-acetylmuramoyl-L-alanyl-D-glutamyl-meso-2,6-diaminopimeloyl-D-alanyl-D-alanine → Undecaprenyl-diphospho-N-acetylmuramoyl-L-alanyl-D-glutamyl-meso-2,6-diaminopimeloyl-D-alanyl-D-alanine + UMP C9H11N2O9P  (cytosol)
   Genes: ABAYE0285

6. UDP-N-acetylglucosamine-N-acetylmuramyl-(pentapeptide)pyrophosphoryl-undecaprenol N-acetylglucosamine transferase, EC 2.4.1.227
   UDP-N-acetyl-D-glucosamine + Undecaprenyl-diphospho-N-acetylmuramoyl-L-alanyl-D-glutamyl-meso-2,6-diaminopimeloyl-D-alanyl-D-alanine → H+ + Undecaprenyl-diphospho-N-acetylmuramoyl-(N-acetylglucosamine)-L-ala-D-glu-meso-2,6-diaminopimeloyl-D-ala-D-ala + UDP C9H11N2O12P2  (cytosol)
   Genes: ABAYE0148

7. GLNSP3, EC 6.3.1.2
   ATP C10H12N5O13P3 + Ammonium + Undecaprenyl-diphospho-N-acetylmuramoyl-(N-acetylglucosamine)-L-ala-D-glu-meso-2,6-diaminopimeloyl-D-ala-D-ala → ADP C10H12N5O10P2 + H+ + Phosphate + Undecaprenyl-diphospho-N-acetylmuramoyl-(N-acetylglucosamine)-L-alanyl-D-glutaminyl-meso-2,6-diaminopimeloyl-D-alanyl-D-alanine  (cytosol)
   Genes: ABAYE1126 or ABAYE1425

8. PPEPTIDO
   Undecaprenyl-diphospho-N-acetylmuramoyl-(N-acetylglucosamine)-L-alanyl-D-glutaminyl-meso-2,6-diaminopimeloyl-D-alanyl-D-alanine → Ppeptido + Undecaprenyl diphosphate  (cytosol)

9. PEPTIDO
   D-Alanine [cytosol] + Ppeptido [cytosol] → 0.8 D-Alanine [extracellular space] + 0.9208 Peptido [cytosol]

10. Undecaprenyl-diphosphatase
   H2O + Undecaprenyl diphosphate → H+ + Phosphate + Undecaprenyl phosphate  (cytosol)
   Genes: ABAYE0716

11. LADMA6
   5 Glycine + Undecaprenyl-diphospho-N-acetylmuramoyl-L-alanyl-D-glutamyl-meso-2,6-diaminopimeloyl-D-alanyl-D-alanine → Undecaprenyl-diphospho-N-acetylmuramoyl-(N-acetylglucosamine)-L-alanyl-D-glutaminyl-meso-2,6-diaminopimeloyl-D-alanyl-D-alanine  (cytosol)

Subsystem: Peptidoglycan biosynthesis